One subsystem of AGORA2 Lachnoanaerobaculum saburreum DSM 3986, a genome-scale metabolic model of Lachnoanaerobaculum saburreum DSM 3986, version 2.01: 33 reactions and 30 genes.
Reactions are grouped by the subsystem they have in other AGORA2 strains.

reaction | equation | compartment | EC | gene rule | PMID
6-phospho-beta-glucosidase | H2O + Salicin 6-phosphate -> 2-(Hydroxymethyl)phenol + D-Glucose 6-phosphate | cytoplasm | 3.2.1.86 | HMPREF0381_RS09105 | -
alpha-D-Glucose 6-phosphate ketol-isomerase | D-Glucose 6-phosphate <-> beta-D-glucose 6-phosphate | cytoplasm | 5.3.1.9 | HMPREF0381_RS02400 | -
beta-D-Glucose 6-phosphate ketol-isomerase | beta-D-glucose 6-phosphate <-> D-Fructose 6-phosphate | cytoplasm | 5.3.1.9 | HMPREF0381_RS02400 | -
Phosphofructokinase | ATP + D-Fructose 6-phosphate -> ADP + D-Fructose 1,6-bisphosphate + H+ | cytoplasm | 2.7.1.11 | HMPREF0381_RS09805 or HMPREF0381_RS02075 or HMPREF0381_RS00620 | -
Fructose-Bisphosphate Aldolase | D-Fructose 1,6-bisphosphate <-> Dihydroxyacetone phosphate + Glyceraldehyde 3-phosphate | cytoplasm | 4.1.2.13 | HMPREF0381_RS03575 or HMPREF0381_RS06880 | -
Triose-Phosphate Isomerase | Dihydroxyacetone phosphate <-> Glyceraldehyde 3-phosphate | cytoplasm | 5.3.1.1 | HMPREF0381_RS01175 | -
Glyceraldehyde-3-Phosphate Dehydrogenase | Glyceraldehyde 3-phosphate + NAD+ + phosphate <-> 3-Phospho-D-glyceroyl phosphate + H+ + NADH | cytoplasm | 1.2.1.12, 1.2.1.59 | HMPREF0381_RS01185 | -
Phosphoglycerate Kinase | 3-Phospho-D-glycerate + ATP <-> 3-Phospho-D-glyceroyl phosphate + ADP | cytoplasm | 2.7.2.3 | HMPREF0381_RS01180 or HMPREF0381_RS00115 | -
Fructose-Bisphosphatase | D-Fructose 1,6-bisphosphate + H2O -> D-Fructose 6-phosphate + phosphate | cytoplasm | 3.1.3.11 | HMPREF0381_RS07020 | -
Glucose-6-Phosphate Isomerase | D-Glucose 6-phosphate <-> D-Fructose 6-phosphate | cytoplasm | 5.3.1.9 | HMPREF0381_RS02400 | -
phosphoglucomutase | beta D-Glucose 1-phosphate <-> beta-D-glucose 6-phosphate | cytoplasm | 5.4.2.2 | HMPREF0381_RS12275 | -
Phosphoglucomutase | D-Glucose 1-phosphate <-> D-Glucose 6-phosphate | cytoplasm | 5.4.2.2, 5.4.2.5, 5.4.2.8 | - | -
Salicin 6 phosphate glucohydrolase | H2O + Salicin 6-phosphate -> 2-(Hydroxymethyl)phenol + beta-D-glucose 6-phosphate | cytoplasm | 3.2.1.86 | HMPREF0381_RS09105 | -
Arbutin 6-phosphate glucohydrolase | Arbutin 6-phosphate + H2O -> D-Glucose 6-phosphate + Hydroquinone | cytoplasm | 3.2.1.86 | HMPREF0381_RS09105 | -
Arbutin 6-phosphate glucohydrolase | Arbutin 6-phosphate + H2O -> beta-D-glucose 6-phosphate + Hydroquinone | cytoplasm | 3.2.1.86 | HMPREF0381_RS09105 | -
alcohol dehydrogenase (ethanol) | Ethanol + NAD+ <-> Acetaldehyde + H+ + NADH | cytoplasm | 1.1.1.1, 1.1.1.71 | HMPREF0381_RS04330 | -
Aldehyde Dehydrogenase (Acetaldehyde, NAD) | Acetaldehyde + H2O + NAD+ -> Acetate + 2 H+ + NADH | cytoplasm | 1.2.1.3, 1.2.1.5 | HMPREF0381_RS12970 | -
Acetyl Coenzyme A Synthetase | Acetate + ATP + CoA -> Acetyl-CoA + AMP + Diphosphate | cytoplasm | 6.2.1.1 | - | -
6-phospho-beta-glucosidase | 6-Phospho-beta-D-glucosyl-(1,4)-D-glucose + H2O -> D-Glucose 6-phosphate + D-glucose | cytoplasm | 3.2.1.86 | HMPREF0381_RS09105 | -
aldose 1-epimerase (glucose), reversible | beta D-glucose <-> D-glucose | cytoplasm | 5.1.3.3 | HMPREF0381_RS06995 | -
Hexokinase (D-Glucose:ATP) | ATP + D-glucose -> ADP + D-Glucose 6-phosphate + H+ | cytoplasm | 2.7.1.1, 2.7.1.2 | HMPREF0381_RS12255 or HMPREF0381_RS02420 | -
Enolase | D-Glycerate 2-phosphate <-> H2O + Phosphoenolpyruvate | cytoplasm | 4.2.1.11 | HMPREF0381_RS08150 or HMPREF0381_RS05620 | -
Pyruvate Kinase | ADP + H+ + Phosphoenolpyruvate -> ATP + Pyruvate | cytoplasm | 2.7.1.40 | HMPREF0381_RS13585 | -
L-Lactate Dehydrogenase | L-lactate + NAD+ <-> H+ + NADH + Pyruvate | cytoplasm | 1.1.1.27 | HMPREF0381_RS11325 | -
Pyruvate,phosphate dikinase. | ATP + phosphate + Pyruvate -> AMP + H+ + Phosphoenolpyruvate + Diphosphate | cytoplasm | 2.7.9.1 | HMPREF0381_RS04765 | -
phosphoenolpyruvate synthase | ATP + H2O + Pyruvate -> AMP + 2 H+ + Phosphoenolpyruvate + phosphate | cytoplasm | 2.7.9.2 | HMPREF0381_RS01095 or HMPREF0381_RS01585 | -
fructose-1-phosphate kinase | ATP + D-Fructose 1-phosphate -> ADP + D-Fructose 1,6-bisphosphate + H+ | cytoplasm | 2.7.1.56 | HMPREF0381_RS05400 and unknown gene | -
glucose-1-phosphate adenylyltransferase | ATP + D-Glucose 1-phosphate + H+ -> ADP alpha-D-glucoside(2-) + Diphosphate | cytoplasm | 2.7.7.27 | unknown gene and (HMPREF0381_RS09480 or HMPREF0381_RS09475) | -
ATPD-glucose 6-phosphotransferase | ATP + beta D-glucose -> ADP + beta-D-glucose 6-phosphate + H+ | cytoplasm | 2.7.1.1 | HMPREF0381_RS12255 or HMPREF0381_RS02420 | -
pyruvate dehydrogenase (dihydrolipoamide dehydrogenase) | dihydrolipoamide + NAD+ -> H+ + lipoamide + NADH | cytoplasm | 1.8.1.4 | HMPREF0381_RS08155 | -
Phosphofructokinase | ATP + D-Tagatose 6-phosphate -> ADP + H+ + D-Tagatose 1,6-biphosphate | cytoplasm | 2.7.1.11 | (unknown gene and HMPREF0381_RS05400) or HMPREF0381_RS09805 or HMPREF0381_RS00620 or HMPREF0381_RS02075 | -
Phosphoglycerate Mutase | D-Glycerate 2-phosphate <-> 3-Phospho-D-glycerate | cytoplasm | 5.4.2.1, 5.4.2.11, 5.4.2.12 | HMPREF0381_RS04215 | -
D-Glyceraldehyde:NAD+ Oxidoreductase Ec:1.2.1.3 | D-Glyceraldehyde + H2O + NAD+ <-> D-glycerate + 2 H+ + NADH | cytoplasm | 1.2.1.3 | HMPREF0381_RS12970 | -

Genes: HMPREF0381_RS09105, HMPREF0381_RS04330, HMPREF0381_RS12970, HMPREF0381_RS08150, HMPREF0381_RS05620, HMPREF0381_RS03575, HMPREF0381_RS06880, HMPREF0381_RS07020, HMPREF0381_RS05400, HMPREF0381_RS02400, HMPREF0381_RS06995, HMPREF0381_RS01185, HMPREF0381_RS09480, HMPREF0381_RS09475, HMPREF0381_RS12255, HMPREF0381_RS02420, HMPREF0381_RS11325, HMPREF0381_RS08155, HMPREF0381_RS09805, HMPREF0381_RS02075, HMPREF0381_RS00620, HMPREF0381_RS01180, HMPREF0381_RS00115, HMPREF0381_RS04215, HMPREF0381_RS12275, HMPREF0381_RS04765, HMPREF0381_RS01095, HMPREF0381_RS01585, HMPREF0381_RS13585, HMPREF0381_RS01175

Subsystem: Glycolysis/gluconeogenesis